Aminoacyl-tRNA biosynthesis in an organism or community that the file does not name
Subsystem of mbry_add_from_modelseeddrf_1 (xinlia/BuildGEM), a genome-scale metabolic model of an organism or community that the file does not name. It holds 20 reactions.
The model file names no subsystems; reactions are grouped by the subsystem or pathway that their identifiers have in BiGG, VMH, KEGG or MetaCyc, so a group may be only a fragment of its pathway.

reaction | equation | compartment | EC | gene rule | PMID
rxn06440_c0: L-Isoleucine:tRNA(Ile) ligase (AMP-forming) | tRNA(Ile) + ATP + L-Isoleucine => L-Isoleucyl-tRNA(Ile) + PPi + AMP + H+ | cytosol | 6.1.1.5 | - | -
rxn06439_c0: L-Histidine:tRNA(His) ligase (AMP-forming) | tRNA(His) + ATP + L-Histidine => L-Histidyl-tRNA(His) + PPi + AMP + H+ | cytosol | 6.1.1.21 | - | -
rxn06444_c0: L-Phenylalanine:tRNA(Ala) ligase (AMP-forming) | tRNA(Phe) + ATP + L-Phenylalanine => L-Phenylalanyl-tRNA(Phe) + PPi + AMP + H+ | cytosol | 6.1.1.20 | - | -
rxn06432_c0: L-Arginine:tRNA(Arg) ligase (AMP-forming) | tRNA(Arg) + ATP + L-Arginine => L-Arginyl-tRNA + PPi + AMP + H+ | cytosol | 6.1.1.19 | - | -
rxn06435_c0: L-Cysteine:tRNA(Cys) ligase (AMP-forming) | tRNA(Cys) + ATP + L-Cysteine => L-Cysteinyl-tRNA(Cys) + PPi + AMP + H+ | cytosol | 6.1.1.16 | - | -
rxn06438_c0: Glycine:tRNA(Gly) ligase (AMP-forming) | tRNA(Gly) + ATP + Glycine => Glycyl-tRNA(Gly) + PPi + AMP + H+ | cytosol | 6.1.1.14 | - | -
rxn06936_c0: L-Aspartate:tRNA(Asp) ligase (AMP-forming) | tRNA(Asp) + ATP + L-Aspartate => L-Aspartyl-tRNA(Asp) + PPi + AMP + H+ | cytosol | 6.1.1.12, 6.1.1.23 | - | -
rxn06446_c0: L-Serine:tRNA(Ser) ligase (AMP-forming) | tRNA(Ser) + ATP + L-Serine => L-Seryl-tRNA(Ser) + PPi + AMP + 2 H+ | cytosol | 6.1.1.11 | - | -
rxn06443_c0: L-Methionine:tRNAMet ligase (AMP-forming) | ATP + L-Methionine + tRNA(Met) => PPi + AMP + H+ + L-Methionyl-tRNA | cytosol | 6.1.1.10 | - | -
rxn06449_c0: L-Valine:tRNAVal ligase (AMP-forming) | tRNA(Val) + ATP + L-Valine => L-Valyl-tRNA(Val) + PPi + AMP + H+ | cytosol | 6.1.1.9 | - | -
rxn06300_c0: L-Alanine:tRNA(Ala) ligase (AMP-forming) | ATP + L-Alanine + tRNA(Ala) => PPi + AMP + H+ + L-Alanyl-tRNA | cytosol | 6.1.1.7 | - | -
rxn06442_c0: L-Lysine:tRNALys ligase (AMP-forming) | tRNA(Lys) + ATP + L-Lysine => L-Lysyl-tRNA + PPi + AMP | cytosol | 6.1.1.6 | - | -
rxn06441_c0: L-Leucine:tRNA(Leu) ligase (AMP-forming) | tRNA(Leu) + ATP + L-Leucine => L-Leucyl-tRNA + PPi + AMP + H+ | cytosol | 6.1.1.4 | - | -
rxn06447_c0: L-Threonine:tRNA(Thr) ligase (AMP-forming) | tRNA(Thr) + ATP + L-Threonine => L-Threonyl-tRNA(Thr) + PPi + AMP + 2 H+ | cytosol | 6.1.1.3 | - | -
rxn06448_c0: L-Tryptophan -tRNA(Trp) ligase (AMP-forming) | tRNA(Trp) + ATP + L-Tryptophan => L-Tryptophanyl-tRNA(Trp) + PPi + AMP + H+ | cytosol | 6.1.1.2 | - | -
rxn06280_c0: L-Tyrosine:tRNA(Tyr) ligase (AMP-forming) | tRNA(Tyr) + ATP + L-Tyrosine => L-Tyrosyl-tRNA(Tyr) + PPi + AMP + H+ | cytosol | 6.1.1.1 | - | -
rxn06445_c0: L-Proline:tRNA(Pro) ligase (AMP-forming) | tRNA(Pro) + ATP + L-Proline => L-Prolyl-tRNA(Pro) + PPi + AMP + 2 H+ | cytosol | 6.1.1.15 | - | -
rxn11747_c0: L-serine:tRNASec ligase (AMP-forming) | tRNA(Sec) + ATP + L-Serine => L-Seryl-tRNA(Sec) + PPi + AMP | cytosol | 6.1.1.11 | - | -
rxn10534_c0: Glu-tRNA(Gln):L-glutamine amido-ligase(ADP-forming) | Glu-tRNA(Gln) + H2O + ATP + L-Glutamine => Gln-tRNA(Gln) + ADP + Phosphate + L-Glutamate + H+ | cytosol | 6.3.5.7 | - | -
rxn11595_c0: Asp-tRNA(Asn):L-glutamine amido-ligase (ADP-forming) | Asn-tRNA(Asn) + ADP + Phosphate + L-Glutamate + 2 H+ => Asp-tRNA(Asn) + H2O + ATP + L-Glutamine | cytosol | 6.3.5.6 | - | -